Pathway: Biosynthesis of amino acids - Thermoanaerobacter mathranii
KEGG pathway tmt01230
Organism: Thermoanaerobacter mathranii (Prokaryotes > Bacteria > Clostridia > Thermoanaerobacter)
Derived from the reference map by orthology, which does not show that the pathway is active here.
Class: Pathway map

## Valine/isoleucine biosynthesis, pyruvate => valine / 2-oxobutanoate => isoleucine (module M00019, complete in this genome)
Step 1: Pyruvate => (S)-2-Acetolactate. (S)-2-Acetolactate + CO2 <=> 2 Pyruvate (R00226, EC 2.2.1.6). Catalysed by acetolactate synthase I/II/III large subunit: Tmath_0037; acetolactate synthase I/III small subunit: Tmath_0030.
Step 2: (S)-2-Acetolactate <=> 3-Hydroxy-3-methyl-2-oxobutanoic acid (R05071, EC 1.1.1.86). Catalysed by ketol-acid reductoisomerase: Tmath_0031.
Step 3: 3-Hydroxy-3-methyl-2-oxobutanoic acid => (R)-2,3-Dihydroxy-3-methylbutanoate. (R)-2,3-Dihydroxy-3-methylbutanoate + NADP+ <=> 3-Hydroxy-3-methyl-2-oxobutanoic acid + NADPH + H+ (R04440, EC 1.1.1.86). Catalysed by ketol-acid reductoisomerase: Tmath_0031.
  Alternative to steps 2-3: (S)-2-Acetolactate => (R)-2,3-Dihydroxy-3-methylbutanoate. (R)-2,3-Dihydroxy-3-methylbutanoate + NADP+ <=> (S)-2-Acetolactate + NADPH + H+ (R04439, EC 1.1.1.86). Catalysed by ketol-acid reductoisomerase: Tmath_0031.
Step 4: (R)-2,3-Dihydroxy-3-methylbutanoate => 3-Methyl-2-oxobutanoic acid. (R)-2,3-Dihydroxy-3-methylbutanoate <=> 3-Methyl-2-oxobutanoic acid + H2O (R04441, EC 4.2.1.9). Catalysed by dihydroxy-acid dehydratase: Tmath_0036.
Step 5: 3-Methyl-2-oxobutanoic acid <=> L-Valine. L-Valine + 2-Oxoglutarate <=> 3-Methyl-2-oxobutanoic acid + L-Glutamate (R01214, EC 2.6.1.42). Catalysed by branched-chain amino acid aminotransferase: Tmath_0914.
Step 6: New starting compound: 2-Oxobutanoate => (S)-2-Aceto-2-hydroxybutanoate. Pyruvate + 2-Oxobutanoate <=> (S)-2-Aceto-2-hydroxybutanoate + CO2 (R08648, EC 2.2.1.6). Catalysed by acetolactate synthase I/II/III large subunit: Tmath_0037; acetolactate synthase I/III small subunit: Tmath_0030.
Step 7: (S)-2-Aceto-2-hydroxybutanoate <=> (R)-3-Hydroxy-3-methyl-2-oxopentanoate (R05069, EC 1.1.1.86). Catalysed by ketol-acid reductoisomerase: Tmath_0031.
Step 8: (R)-3-Hydroxy-3-methyl-2-oxopentanoate => (R)-2,3-Dihydroxy-3-methylpentanoate. (R)-2,3-Dihydroxy-3-methylpentanoate + NADP+ <=> (R)-3-Hydroxy-3-methyl-2-oxopentanoate + NADPH + H+ (R05068, EC 1.1.1.86). Catalysed by ketol-acid reductoisomerase: Tmath_0031.
Step 9: (R)-2,3-Dihydroxy-3-methylpentanoate => (S)-3-Methyl-2-oxopentanoic acid. (R)-2,3-Dihydroxy-3-methylpentanoate <=> (S)-3-Methyl-2-oxopentanoic acid + H2O (R05070, EC 4.2.1.9). Catalysed by dihydroxy-acid dehydratase: Tmath_0036.
Step 10: (S)-3-Methyl-2-oxopentanoic acid <=> L-Isoleucine. L-Isoleucine + 2-Oxoglutarate <=> (S)-3-Methyl-2-oxopentanoic acid + L-Glutamate (R02199, EC 2.6.1.42). Catalysed by branched-chain amino acid aminotransferase: Tmath_0914.

## Histidine biosynthesis, PRPP => histidine (module M00026, complete in this genome)
Step 1: 5-Phospho-alpha-D-ribose 1-diphosphate => 1-(5-Phospho-D-ribosyl)-ATP. 1-(5-Phospho-D-ribosyl)-ATP + Diphosphate <=> ATP + 5-Phospho-alpha-D-ribose 1-diphosphate (R01071, EC 2.4.2.17). Catalysed by ATP phosphoribosyltransferase: Tmath_1799; ATP phosphoribosyltransferase regulatory subunit: Tmath_1800.
Step 2: 1-(5-Phospho-D-ribosyl)-ATP => Phosphoribosyl-AMP. 1-(5-Phospho-D-ribosyl)-ATP + H2O <=> Phosphoribosyl-AMP + Diphosphate (R04035, EC 3.6.1.31). Catalysed by phosphoribosyl-AMP cyclohydrolase / phosphoribosyl-ATP pyrophosphohydrolase: Tmath_1792.
Step 3: Phosphoribosyl-AMP => 5-(5-Phospho-D-ribosylaminoformimino)-1-(5-phosphoribosyl)-imidazole-4-carboxamide. Phosphoribosyl-AMP + H2O <=> 5-(5-Phospho-D-ribosylaminoformimino)-1-(5-phosphoribosyl)-imidazole-4-carboxamide (R04037, EC 3.5.4.19). Catalysed by phosphoribosyl-AMP cyclohydrolase / phosphoribosyl-ATP pyrophosphohydrolase: Tmath_1792.
Step 4: 5-(5-Phospho-D-ribosylaminoformimino)-1-(5-phosphoribosyl)-imidazole-4-carboxamide <=> N-(5'-Phospho-D-1'-ribulosylformimino)-5-amino-1-(5''-phospho-D-ribosyl)-4-imidazolecarboxamide (R04640, EC 5.3.1.16). Catalysed by phosphoribosylformimino-5-aminoimidazole carboxamide ribotide isomerase: Tmath_1794.
Step 5: N-(5'-Phospho-D-1'-ribulosylformimino)-5-amino-1-(5''-phospho-D-ribosyl)-4-imidazolecarboxamide => D-erythro-1-(Imidazol-4-yl)glycerol 3-phosphate. N-(5'-Phospho-D-1'-ribulosylformimino)-5-amino-1-(5''-phospho-D-ribosyl)-4-imidazolecarboxamide + L-Glutamine <=> D-erythro-1-(Imidazol-4-yl)glycerol 3-phosphate + 1-(5'-Phosphoribosyl)-5-amino-4-imidazolecarboxamide + L-Glutamate (R04558, EC 4.3.2.10). Catalysed by imidazole glycerol-phosphate synthase subunit HisF: Tmath_1793; imidazole glycerol-phosphate synthase subunit HisH: Tmath_1795.
Step 6: D-erythro-1-(Imidazol-4-yl)glycerol 3-phosphate => 3-(Imidazol-4-yl)-2-oxopropyl phosphate. D-erythro-1-(Imidazol-4-yl)glycerol 3-phosphate <=> 3-(Imidazol-4-yl)-2-oxopropyl phosphate + H2O (R03457, EC 4.2.1.19). Catalysed by imidazoleglycerol-phosphate dehydratase: Tmath_1796.
Step 7: 3-(Imidazol-4-yl)-2-oxopropyl phosphate => L-Histidinol phosphate. L-Histidinol phosphate + 2-Oxoglutarate <=> 3-(Imidazol-4-yl)-2-oxopropyl phosphate + L-Glutamate (R03243, EC 2.6.1.9). Catalysed by histidinol-phosphate aminotransferase: Tmath_1797.
Step 8: L-Histidinol phosphate => L-Histidinol. L-Histidinol phosphate + H2O <=> L-Histidinol + Orthophosphate (R03013, EC 3.1.3.15). Catalysed by histidinol-phosphatase (PHP family): Tmath_2169.
Step 9: L-Histidinol => L-Histidinal. L-Histidinol + NAD+ <=> L-Histidinal + NADH + H+ (R03012, EC 1.1.1.23). Catalysed by histidinol dehydrogenase: Tmath_1798.
Step 10: L-Histidinal => L-Histidine. L-Histidinal + H2O + NAD+ <=> L-Histidine + NADH + H+ (R01163, EC 1.1.1.23). Catalysed by histidinol dehydrogenase: Tmath_1798.

## Shikimate pathway, phosphoenolpyruvate + erythrose-4P => chorismate (module M00022, complete in this genome)
Step 1: Phosphoenolpyruvate + D-Erythrose 4-phosphate => 2-Dehydro-3-deoxy-D-arabino-heptonate 7-phosphate. Phosphoenolpyruvate + D-Erythrose 4-phosphate + H2O <=> 2-Dehydro-3-deoxy-D-arabino-heptonate 7-phosphate + Orthophosphate (R01826, EC 2.5.1.54). Catalysed by 3-deoxy-7-phosphoheptulonate synthase: Tmath_1028, Tmath_1416.
Step 2: 2-Dehydro-3-deoxy-D-arabino-heptonate 7-phosphate => 3-Dehydroquinate. 2-Dehydro-3-deoxy-D-arabino-heptonate 7-phosphate <=> 3-Dehydroquinate + Orthophosphate (R03083, EC 4.2.3.4). Catalysed by 3-dehydroquinate synthase: Tmath_1026.
Step 3: 3-Dehydroquinate => 3-Dehydroshikimate. 3-Dehydroquinate <=> 3-Dehydroshikimate + H2O (R03084, EC 4.2.1.10). Catalysed by 3-dehydroquinate dehydratase II: Tmath_1128.
Step 4: 3-Dehydroshikimate => Shikimate. Shikimate + NADP+ <=> 3-Dehydroshikimate + NADPH + H+ (R02413, EC 1.1.1.25). Catalysed by shikimate dehydrogenase: Tmath_1110.
Step 5: Shikimate => Shikimate 3-phosphate. ATP + Shikimate <=> ADP + Shikimate 3-phosphate (R02412, EC 2.7.1.71). Catalysed by shikimate kinase: Tmath_1124.
Step 6: Shikimate 3-phosphate => 5-O-(1-Carboxyvinyl)-3-phosphoshikimate. Phosphoenolpyruvate + Shikimate 3-phosphate <=> Orthophosphate + 5-O-(1-Carboxyvinyl)-3-phosphoshikimate (R03460, EC 2.5.1.19). Catalysed by 3-phosphoshikimate 1-carboxyvinyltransferase: Tmath_1030.
Step 7: 5-O-(1-Carboxyvinyl)-3-phosphoshikimate => Chorismate. 5-O-(1-Carboxyvinyl)-3-phosphoshikimate <=> Chorismate + Orthophosphate (R01714, EC 4.2.3.5). Catalysed by chorismate synthase: Tmath_1528.

## Tryptophan biosynthesis, chorismate => tryptophan (module M00023, complete in this genome)
Step 1: Chorismate => Anthranilate. Chorismate + Ammonia <=> Anthranilate + Pyruvate + H2O (R00985, EC 4.1.3.27). Catalysed by anthranilate synthase component I: Tmath_1423; anthranilate synthase component II: Tmath_1422. Alternatively: Chorismate + L-Glutamine <=> Anthranilate + Pyruvate + L-Glutamate (R00986, EC 4.1.3.27). Catalysed by anthranilate synthase component I: Tmath_1423; anthranilate synthase component II: Tmath_1422.
Step 2: Anthranilate => N-(5-Phospho-D-ribosyl)anthranilate. N-(5-Phospho-D-ribosyl)anthranilate + Diphosphate <=> Anthranilate + 5-Phospho-alpha-D-ribose 1-diphosphate (R01073, EC 2.4.2.18). Catalysed by anthranilate phosphoribosyltransferase: Tmath_1421.
Step 3: N-(5-Phospho-D-ribosyl)anthranilate <=> 1-(2-Carboxyphenylamino)-1-deoxy-D-ribulose 5-phosphate (R03509, EC 5.3.1.24). Catalysed by phosphoribosylanthranilate isomerase: Tmath_1419.
Step 4: 1-(2-Carboxyphenylamino)-1-deoxy-D-ribulose 5-phosphate => Indoleglycerol phosphate. 1-(2-Carboxyphenylamino)-1-deoxy-D-ribulose 5-phosphate <=> Indoleglycerol phosphate + CO2 + H2O (R03508, EC 4.1.1.48). Catalysed by indole-3-glycerol phosphate synthase: Tmath_1420.
Step 5: Indoleglycerol phosphate => L-Tryptophan. L-Serine + Indoleglycerol phosphate <=> L-Tryptophan + D-Glyceraldehyde 3-phosphate + H2O (R02722, EC 4.2.1.20). Catalysed by tryptophan synthase alpha chain: Tmath_1417; tryptophan synthase beta chain: Tmath_1418.

## Glycolysis, core module involving three-carbon compounds (module M00002, complete in this genome)
Step 1: Glycerone phosphate <=> D-Glyceraldehyde 3-phosphate. D-Glyceraldehyde 3-phosphate <=> Glycerone phosphate (R01015, EC 5.3.1.1). Catalysed by triosephosphate isomerase (TIM): Tmath_1560.
Step 2: D-Glyceraldehyde 3-phosphate <=> 3-Phospho-D-glyceroyl phosphate. D-Glyceraldehyde 3-phosphate + Orthophosphate + NAD+ <=> 3-Phospho-D-glyceroyl phosphate + NADH + H+ (R01061, EC 1.2.1.12). Catalysed by glyceraldehyde 3-phosphate dehydrogenase (phosphorylating): Tmath_1562.
Step 3: 3-Phospho-D-glyceroyl phosphate <=> 3-Phospho-D-glycerate. ATP + 3-Phospho-D-glycerate <=> ADP + 3-Phospho-D-glyceroyl phosphate (R01512, EC 2.7.2.3). Catalysed by phosphoglycerate kinase: Tmath_1561.
Step 4: 3-Phospho-D-glycerate <=> 2-Phospho-D-glycerate. 2-Phospho-D-glycerate <=> 3-Phospho-D-glycerate (R01518, EC 5.4.2.11, 5.4.2.12). Catalysed by 2,3-bisphosphoglycerate-dependent phosphoglycerate mutase: Tmath_2073; 2,3-bisphosphoglycerate-independent phosphoglycerate mutase: Tmath_1559.
Step 5: 2-Phospho-D-glycerate <=> Phosphoenolpyruvate. 2-Phospho-D-glycerate <=> Phosphoenolpyruvate + H2O (R00658, EC 4.2.1.11). Catalysed by enolase 1/2/3: Tmath_1558.
Step 6: Phosphoenolpyruvate => Pyruvate. ATP + Pyruvate <=> ADP + Phosphoenolpyruvate (R00200, EC 2.7.1.40). Catalysed by pyruvate kinase: Tmath_1619.

## Threonine biosynthesis, aspartate => homoserine => threonine (module M00018, complete in this genome)
Step 1: L-Aspartate => 4-Phospho-L-aspartate. ATP + L-Aspartate <=> ADP + 4-Phospho-L-aspartate (R00480, EC 2.7.2.4). Catalysed by aspartate kinase: Tmath_1227.
Step 2: 4-Phospho-L-aspartate => L-Aspartate 4-semialdehyde. L-Aspartate 4-semialdehyde + Orthophosphate + NADP+ <=> 4-Phospho-L-aspartate + NADPH + H+ (R02291, EC 1.2.1.11). Catalysed by aspartate-semialdehyde dehydrogenase: Tmath_0816.
Step 3: L-Aspartate 4-semialdehyde => L-Homoserine. L-Homoserine + NAD+ <=> L-Aspartate 4-semialdehyde + NADH + H+ (R01773, EC 1.1.1.3). Catalysed by homoserine dehydrogenase: Tmath_1812, Tmath_2179. Alternatively: L-Homoserine + NADP+ <=> L-Aspartate 4-semialdehyde + NADPH + H+ (R01775, EC 1.1.1.3). Catalysed by homoserine dehydrogenase: Tmath_1812, Tmath_2179.
Step 4: L-Homoserine => O-Phospho-L-homoserine. ATP + L-Homoserine <=> ADP + O-Phospho-L-homoserine (R01771, EC 2.7.1.39). Catalysed by homoserine kinase: Tmath_2177.
Step 5: O-Phospho-L-homoserine => L-Threonine. O-Phospho-L-homoserine + H2O <=> L-Threonine + Orthophosphate (R01466, EC 4.2.3.1). Catalysed by threonine synthase: Tmath_2178.

## Ornithine biosynthesis, glutamate => ornithine (module M00028, complete in this genome)
Step 1: L-Glutamate => N-Acetyl-L-glutamate. Acetyl-CoA + L-Glutamate <=> CoA + N-Acetyl-L-glutamate (R00259, EC 2.3.1.1). Catalysed by glutamate N-acetyltransferase / amino-acid N-acetyltransferase: Tmath_2089.
Step 2: N-Acetyl-L-glutamate => N-Acetyl-L-glutamate 5-phosphate. ATP + N-Acetyl-L-glutamate <=> ADP + N-Acetyl-L-glutamate 5-phosphate (R02649, EC 2.7.2.8). Catalysed by acetylglutamate kinase: Tmath_2088.
Step 3: N-Acetyl-L-glutamate 5-phosphate => N-Acetyl-L-glutamate 5-semialdehyde. N-Acetyl-L-glutamate 5-semialdehyde + Orthophosphate + NADP+ <=> N-Acetyl-L-glutamate 5-phosphate + NADPH + H+ (R03443, EC 1.2.1.38). Catalysed by N-acetyl-gamma-glutamyl-phosphate reductase: Tmath_2090.
Step 4: N-Acetyl-L-glutamate 5-semialdehyde => N-Acetylornithine. N-Acetylornithine + 2-Oxoglutarate <=> N-Acetyl-L-glutamate 5-semialdehyde + L-Glutamate (R02283, EC 2.6.1.11). Catalysed by acetylornithine/N-succinyldiaminopimelate aminotransferase: Tmath_2087.
Step 5: N-Acetylornithine => L-Ornithine. N-Acetylornithine + L-Glutamate <=> L-Ornithine + N-Acetyl-L-glutamate (R02282, EC 2.3.1.35). Catalysed by glutamate N-acetyltransferase / amino-acid N-acetyltransferase: Tmath_2089.

## Pentose phosphate pathway, non-oxidative phase, fructose-6P => ribose-5P (module M00007, complete in this genome)
Step 1: D-Fructose 6-phosphate + D-Glyceraldehyde 3-phosphate <=> D-Erythrose 4-phosphate + D-Xylulose 5-phosphate (R01067, EC 2.2.1.1). Catalysed by transketolase: Tmath_1822, Tmath_1823.
Step 2: D-Erythrose 4-phosphate + D-Fructose 6-phosphate <=> Sedoheptulose 7-phosphate + D-Glyceraldehyde 3-phosphate. Sedoheptulose 7-phosphate + D-Glyceraldehyde 3-phosphate <=> D-Erythrose 4-phosphate + D-Fructose 6-phosphate (R08575, EC 2.2.1.2). Catalysed by transaldolase: Tmath_1682.
Step 3: Sedoheptulose 7-phosphate + D-Glyceraldehyde 3-phosphate <=> D-Ribose 5-phosphate + D-Xylulose 5-phosphate (R01641, EC 2.2.1.1). Catalysed by transketolase: Tmath_1822, Tmath_1823.
Step 4: D-Xylulose 5-phosphate <=> D-Ribulose 5-phosphate. D-Ribulose 5-phosphate <=> D-Xylulose 5-phosphate (R01529, EC 5.1.3.1). Catalysed by ribulose-phosphate 3-epimerase: Tmath_0666, Tmath_1354.
Step 5: D-Ribulose 5-phosphate <=> D-Ribose 5-phosphate. D-Ribose 5-phosphate <=> D-Ribulose 5-phosphate (R01056, EC 5.3.1.6). Catalysed by ribose 5-phosphate isomerase B: Tmath_0186, Tmath_0667.

## Proline biosynthesis, glutamate => proline (module M00015, complete in this genome)
Step 1: L-Glutamate => L-Glutamyl 5-phosphate. ATP + L-Glutamate <=> ADP + L-Glutamyl 5-phosphate (R00239, EC 2.7.2.11). Catalysed by glutamate 5-kinase: Tmath_1126.
Step 2: L-Glutamyl 5-phosphate => L-Glutamate 5-semialdehyde. L-Glutamate 5-semialdehyde + Orthophosphate + NADP+ <=> L-Glutamyl 5-phosphate + NADPH + H+ (R03313, EC 1.2.1.41). Catalysed by glutamate-5-semialdehyde dehydrogenase: Tmath_1127.
Step 3: L-Glutamate 5-semialdehyde => (S)-1-Pyrroline-5-carboxylate. L-Glutamate 5-semialdehyde <=> (S)-1-Pyrroline-5-carboxylate + H2O (R03314). Non-enzymatic.
Step 4: (S)-1-Pyrroline-5-carboxylate => L-Proline. L-Proline + NADP+ <=> (S)-1-Pyrroline-5-carboxylate + NADPH + H+ (R01251, EC 1.5.1.2). Catalysed by pyrroline-5-carboxylate reductase: Tmath_1208.

## Arginine biosynthesis, ornithine => arginine (module M00844, complete in this genome)
Step 1: Carbamoyl phosphate + L-Ornithine => L-Citrulline. Carbamoyl phosphate + L-Ornithine <=> Orthophosphate + L-Citrulline (R01398, EC 2.1.3.3). Catalysed by ornithine carbamoyltransferase: Tmath_0595.
Step 2: L-Citrulline + L-Aspartate => N-(L-Arginino)succinate. ATP + L-Citrulline + L-Aspartate <=> AMP + Diphosphate + N-(L-Arginino)succinate (R01954, EC 6.3.4.5). Catalysed by argininosuccinate synthase: Tmath_2084.
Step 3: N-(L-Arginino)succinate => L-Arginine + Fumarate. N-(L-Arginino)succinate <=> Fumarate + L-Arginine (R01086, EC 4.3.2.1). Catalysed by argininosuccinate lyase: Tmath_2083.

## Cysteine biosynthesis, serine => cysteine (module M00021, complete in this genome)
Step 1: L-Serine => O-Acetyl-L-serine. L-Serine + Acetyl-CoA <=> O-Acetyl-L-serine + CoA (R00586, EC 2.3.1.30). Catalysed by serine O-acetyltransferase: Tmath_1941.
Step 2: O-Acetyl-L-serine + Hydrogen sulfide => L-Cysteine. O-Acetyl-L-serine + Hydrogen sulfide <=> L-Cysteine + Acetate (R00897, EC 2.5.1.47). Catalysed by cysteine synthase: Tmath_1057, Tmath_2036.

## Lysine biosynthesis, succinyl-DAP pathway, aspartate => lysine (module M00016, partly present)
Step 1: L-Aspartate => 4-Phospho-L-aspartate. Reaction R00480 (Tmath_1227), as in step 1 of module M00018.
Step 2: 4-Phospho-L-aspartate => L-Aspartate 4-semialdehyde. Reaction R02291 (Tmath_0816), as in step 2 of module M00018.
Step 3: L-Aspartate 4-semialdehyde => (2S,4S)-4-Hydroxy-2,3,4,5-tetrahydrodipicolinate. L-Aspartate 4-semialdehyde + Pyruvate <=> (2S,4S)-4-Hydroxy-2,3,4,5-tetrahydrodipicolinate + H2O (R10147, EC 4.3.3.7). Catalysed by 4-hydroxy-tetrahydrodipicolinate synthase: Tmath_0815.
Step 4: (2S,4S)-4-Hydroxy-2,3,4,5-tetrahydrodipicolinate => 2,3,4,5-Tetrahydrodipicolinate. 2,3,4,5-Tetrahydrodipicolinate + NAD+ + H2O <=> (2S,4S)-4-Hydroxy-2,3,4,5-tetrahydrodipicolinate + NADH + H+ (R04198, EC 1.17.1.8). Catalysed by 4-hydroxy-tetrahydrodipicolinate reductase: Tmath_0814. Alternatively: 2,3,4,5-Tetrahydrodipicolinate + NADP+ + H2O <=> (2S,4S)-4-Hydroxy-2,3,4,5-tetrahydrodipicolinate + NADPH + H+ (R04199, EC 1.17.1.8). Catalysed by 4-hydroxy-tetrahydrodipicolinate reductase: Tmath_0814.
Step 5: 2,3,4,5-Tetrahydrodipicolinate => N-Succinyl-2-L-amino-6-oxoheptanedioate. Reaction R04365. No gene is listed for this step.
Step 6: N-Succinyl-2-L-amino-6-oxoheptanedioate => N-Succinyl-LL-2,6-diaminoheptanedioate. N-Succinyl-LL-2,6-diaminoheptanedioate + 2-Oxoglutarate <=> N-Succinyl-2-L-amino-6-oxoheptanedioate + L-Glutamate (R04475, EC 2.6.1.17). Catalysed by acetylornithine/N-succinyldiaminopimelate aminotransferase: Tmath_2087.
Step 7: N-Succinyl-LL-2,6-diaminoheptanedioate => LL-2,6-Diaminoheptanedioate. N-Succinyl-LL-2,6-diaminoheptanedioate + H2O <=> Succinate + LL-2,6-Diaminoheptanedioate (R02734, EC 3.5.1.18). Catalysed by succinyl-diaminopimelate desuccinylase: Tmath_1549.
Step 8: LL-2,6-Diaminoheptanedioate <=> meso-2,6-Diaminoheptanedioate (R02735, EC 5.1.1.7). Catalysed by diaminopimelate epimerase: Tmath_1370.
Step 9: meso-2,6-Diaminoheptanedioate => L-Lysine. meso-2,6-Diaminoheptanedioate <=> L-Lysine + CO2 (R00451, EC 4.1.1.20). Catalysed by diaminopimelate decarboxylase: Tmath_1763.

## Methionine biosynthesis, aspartate => homoserine => methionine (module M00017, partly present)
Step 1: L-Aspartate => 4-Phospho-L-aspartate. Reaction R00480 (Tmath_1227), as in step 1 of module M00018.
Step 2: 4-Phospho-L-aspartate => L-Aspartate 4-semialdehyde. Reaction R02291 (Tmath_0816), as in step 2 of module M00018.
Step 3: L-Aspartate 4-semialdehyde => L-Homoserine. Reaction R01773 (Tmath_1812, Tmath_2179), as in step 3 of module M00018. Alternatively: Reaction R01775 (Tmath_1812, Tmath_2179), as in step 3 of module M00018.
Step 4: L-Homoserine => O-Succinyl-L-homoserine. Succinyl-CoA + L-Homoserine <=> CoA + O-Succinyl-L-homoserine (R01777, EC 2.3.1.46). Catalysed by homoserine O-acetyltransferase/O-succinyltransferase: Tmath_1810.
Step 5: O-Succinyl-L-homoserine => L-Cystathionine. Reaction R03260. No gene is listed for this step.
Step 6: From the product of step 3: L-Homoserine => O-Phospho-L-homoserine. Reaction R01771 (Tmath_2177), as in step 4 of module M00018.
Step 7: O-Phospho-L-homoserine => L-Cystathionine. Reaction R13363. No gene is listed for this step.
Step 8: L-Cystathionine => L-Homocysteine. Reaction R01286. No gene is listed for this step.
Step 9: L-Homocysteine => L-Methionine. 5-Methyltetrahydrofolate + L-Homocysteine <=> Tetrahydrofolate + L-Methionine (R00946, EC 2.1.1.13). Catalysed by 5-methyltetrahydrofolate--homocysteine methyltransferase: Tmath_1591.

## Phenylalanine biosynthesis, chorismate => phenylpyruvate => phenylalanine (module M00024, partly present)
Step 1: Chorismate <=> Prephenate (R01715, EC 5.4.99.5). Catalysed by chorismate mutase: Tmath_1197; chorismate mutase: Tmath_2180.
Step 2: Prephenate => Phenylpyruvate. Prephenate <=> Phenylpyruvate + H2O + CO2 (R01373, EC 4.2.1.51). Catalysed by prephenate dehydratase: Tmath_1027.
Step 3: Phenylpyruvate => L-Phenylalanine. L-Phenylalanine + 2-Oxoglutarate <=> Phenylpyruvate + L-Glutamate (R00694, EC 2.6.1.1, 2.6.1.9). Catalysed by aspartate aminotransferase: Tmath_1214; histidinol-phosphate aminotransferase: Tmath_1797.

## Tyrosine biosynthesis, chorismate => HPP => tyrosine (module M00025, partly present)
Step 1: Chorismate => Prephenate. Reaction R01715 (Tmath_1197, Tmath_2180), as in step 1 of module M00024.
Step 2: Prephenate => 3-(4-Hydroxyphenyl)pyruvate. Prephenate + NAD+ <=> 3-(4-Hydroxyphenyl)pyruvate + CO2 + NADH + H+ (R01728, EC 1.3.1.12). Catalysed by prephenate dehydrogenase: Tmath_1029.
Step 3: 3-(4-Hydroxyphenyl)pyruvate => L-Tyrosine. L-Tyrosine + 2-Oxoglutarate <=> 3-(4-Hydroxyphenyl)pyruvate + L-Glutamate (R00734, EC 2.6.1.1, 2.6.1.9). Catalysed by aspartate aminotransferase: Tmath_1214; histidinol-phosphate aminotransferase: Tmath_1797.

## Isoleucine biosynthesis, pyruvate => 2-oxobutanoate (module M00535, partly present)
Step 1: Pyruvate => (R)-2-Methylmalate. Reaction R07399. No gene is listed for this step.
Step 2: (R)-2-Methylmalate => 2-Methylmaleate. (R)-2-Methylmalate <=> 2-Methylmaleate + H2O (R03896, EC 4.2.1.35). Catalysed by 3-isopropylmalate/(R)-2-methylmalate dehydratase large subunit: Tmath_0033; 3-isopropylmalate/(R)-2-methylmalate dehydratase small subunit: Tmath_0034.
Step 3: 2-Methylmaleate => D-erythro-3-Methylmalate. 2-Methylmaleate + H2O <=> D-erythro-3-Methylmalate (R03898, EC 4.2.1.35). Catalysed by 3-isopropylmalate/(R)-2-methylmalate dehydratase large subunit: Tmath_0033; 3-isopropylmalate/(R)-2-methylmalate dehydratase small subunit: Tmath_0034.
Step 4: D-erythro-3-Methylmalate => 2-Oxobutanoate. 2-Oxobutanoate + CO2 + NADH + H+ <=> D-erythro-3-Methylmalate + NAD+ (R00994, EC 1.1.1.85). Catalysed by 3-isopropylmalate dehydrogenase: Tmath_0035.

## Serine biosynthesis, glycerate-3P => serine (module M00020, partly present)
Step 1: 3-Phospho-D-glycerate <=> 3-Phosphonooxypyruvate. 3-Phospho-D-glycerate + NAD+ <=> 3-Phosphonooxypyruvate + NADH + H+ (R01513, EC 1.1.1.95). Catalysed by D-3-phosphoglycerate dehydrogenase / 2-oxoglutarate reductase: Tmath_0214, Tmath_2173.
Step 2: 3-Phosphonooxypyruvate <=> O-Phospho-L-serine. Reaction R04173. No gene is listed for this step.
Step 3: O-Phospho-L-serine => L-Serine. O-Phospho-L-serine + H2O <=> L-Serine + Orthophosphate (R00582, EC 3.1.3.3). Catalysed by phosphoserine phosphatase: Tmath_1194.

## Formaldehyde assimilation, ribulose monophosphate pathway (module M00345, partly present)
Step 1: D-Ribulose 5-phosphate + Formaldehyde <=> D-arabino-Hex-3-ulose 6-phosphate. Reaction R05338. No gene is listed for this step.
Step 2: D-arabino-Hex-3-ulose 6-phosphate <=> D-Fructose 6-phosphate. Reaction R05339. No gene is listed for this step.
Step 3: D-Fructose 6-phosphate <=> D-Fructose 1,6-bisphosphate. ATP + D-Fructose 6-phosphate <=> ADP + D-Fructose 1,6-bisphosphate (R00756, EC 2.7.1.11). Catalysed by 6-phosphofructokinase 1: Tmath_1620.
Step 4: D-Fructose 1,6-bisphosphate <=> D-Glyceraldehyde 3-phosphate. D-Fructose 1,6-bisphosphate <=> Glycerone phosphate + D-Glyceraldehyde 3-phosphate (R01068, EC 4.1.2.13). Catalysed by fructose-bisphosphate aldolase, class II: Tmath_0177.

## Citrate cycle, first carbon oxidation, oxaloacetate => 2-oxoglutarate (module M00010, partly present)
Step 1: Oxaloacetate + Acetyl-CoA => Citrate. Reaction R00351. No gene is listed for this step.
Step 2: Citrate => Isocitrate. Citrate <=> cis-Aconitate + H2O (R01325, EC 4.2.1.3). Catalysed by aconitate hydratase A / 2-methylisocitrate dehydratase: Tmath_0528. Then: Isocitrate <=> cis-Aconitate + H2O (R01900, EC 4.2.1.3). Catalysed by aconitate hydratase A / 2-methylisocitrate dehydratase: Tmath_0528. Alternatively: Citrate <=> Isocitrate (R01324, EC 4.2.1.3). Catalysed by aconitate hydratase A / 2-methylisocitrate dehydratase: Tmath_0528.
Step 3: Isocitrate => 2-Oxoglutarate. Isocitrate + NADP+ <=> Oxalosuccinate + NADPH + H+ (R01899, EC 1.1.1.42). Catalysed by isocitrate dehydrogenase: Tmath_0443. Then: Oxalosuccinate <=> 2-Oxoglutarate + CO2 (R00268, EC 1.1.1.42). Catalysed by isocitrate dehydrogenase: Tmath_0443. Alternatively: Isocitrate + NADP+ <=> 2-Oxoglutarate + CO2 + NADPH + H+ (R00267, EC 1.1.1.42). Catalysed by isocitrate dehydrogenase: Tmath_0443.

## Further reactions
  L-Methionine => S-Adenosyl-L-methionine. Orthophosphate + Diphosphate + S-Adenosyl-L-methionine <=> ATP + L-Methionine + H2O (R00177, EC 2.5.1.6). Catalysed by S-adenosylmethionine synthetase: Tmath_0555.
  L-Arogenate => L-Phenylalanine. L-Arogenate <=> L-Phenylalanine + H2O + CO2 (R00691, EC 4.2.1.51). Catalysed by prephenate dehydratase: Tmath_1027.
  D-Ribose 5-phosphate => 5-Phospho-alpha-D-ribose 1-diphosphate. ATP + D-Ribose 5-phosphate <=> AMP + 5-Phospho-alpha-D-ribose 1-diphosphate (R01049, EC 2.7.6.1). Catalysed by ribose-phosphate pyrophosphokinase: Tmath_2145.
  3-Methyl-2-oxobutanoic acid => alpha-Isopropylmalate. alpha-Isopropylmalate + CoA <=> Acetyl-CoA + 3-Methyl-2-oxobutanoic acid + H2O (R01213, EC 2.3.3.13). Catalysed by 2-isopropylmalate synthase: Tmath_0032, Tmath_1610.
  alpha-Isopropylmalate => (2R,3S)-3-Isopropylmalate. (2R,3S)-3-Isopropylmalate <=> alpha-Isopropylmalate (R10170, EC 4.2.1.33). Catalysed by 3-isopropylmalate/(R)-2-methylmalate dehydratase large subunit: Tmath_0033; 3-isopropylmalate/(R)-2-methylmalate dehydratase small subunit: Tmath_0034.
  (2R,3S)-3-Isopropylmalate => 4-Methyl-2-oxopentanoate. (2R,3S)-3-Isopropylmalate + NAD+ <=> 4-Methyl-2-oxopentanoate + CO2 + NADH + H+ (R10052, EC 1.1.1.85). Catalysed by 3-isopropylmalate dehydrogenase: Tmath_0035.
  L-Aspartate <=> Oxaloacetate. L-Aspartate + 2-Oxoglutarate <=> Oxaloacetate + L-Glutamate (R00355, EC 2.6.1.1). Catalysed by aspartate aminotransferase: Tmath_1214.
  L-Aspartate => L-Asparagine. ATP + L-Aspartate + L-Glutamine + H2O <=> AMP + Diphosphate + L-Asparagine + L-Glutamate (R00578, EC 6.3.5.4). Catalysed by asparagine synthase (glutamine-hydrolysing): Tmath_0569, Tmath_0905.
  L-Glutamate => L-Glutamine. ATP + L-Glutamate + Ammonia <=> ADP + Orthophosphate + L-Glutamine (R00253, EC 6.3.1.2). Catalysed by glutamine synthetase: Tmath_0821, Tmath_1325.
  L-Glutamine => L-Glutamate. 2 L-Glutamate + NADP+ <=> L-Glutamine + 2-Oxoglutarate + NADPH + H+ (R00114, EC 1.4.1.13). Catalysed by glutamate synthase (NADPH) small chain: Tmath_0614, Tmath_2096.
  Glycine <=> L-Serine. 5,10-Methylenetetrahydrofolate + Glycine + H2O <=> Tetrahydrofolate + L-Serine (R00945, EC 2.1.2.1). Catalysed by glycine hydroxymethyltransferase: Tmath_1791.
  L-Serine => Pyruvate. L-Serine <=> Pyruvate + Ammonia (R00220, EC 4.3.1.17). Catalysed by L-serine dehydratase: Tmath_1023, Tmath_1024.
  (S)-1-Pyrroline-5-carboxylate => L-Proline. L-Proline + NAD+ <=> (S)-1-Pyrroline-5-carboxylate + NADH + H+ (R01248, EC 1.5.1.2). Catalysed by pyrroline-5-carboxylate reductase: Tmath_1208.
  O-Phospho-L-serine => L-Cysteine. O-Phospho-L-serine + Hydrogen sulfide <=> L-Cysteine + Orthophosphate (R07274, EC 2.5.1.47). Catalysed by cysteine synthase: Tmath_1057, Tmath_2036.
  L-Histidinol => L-Histidine. L-Histidinol + 2 NAD+ + H2O <=> L-Histidine + 2 NADH + 2 H+ (R01158, EC 1.1.1.23). Catalysed by histidinol dehydrogenase: Tmath_1798.
  L-Leucine <=> 4-Methyl-2-oxopentanoate. L-Leucine + 2-Oxoglutarate <=> 4-Methyl-2-oxopentanoate + L-Glutamate (R01090, EC 2.6.1.42). Catalysed by branched-chain amino acid aminotransferase: Tmath_0914.

## Modules complete in this genome
  Valine/isoleucine biosynthesis, pyruvate => valine / 2-oxobutanoate => isoleucine (M00019)
  Cysteine biosynthesis, serine => cysteine (M00021)
  Shikimate pathway, phosphoenolpyruvate + erythrose-4P => chorismate (M00022)
  Tryptophan biosynthesis, chorismate => tryptophan (M00023)
  Histidine biosynthesis, PRPP => histidine (M00026)
  Ornithine biosynthesis, glutamate => ornithine (M00028)
  Glycolysis, core module involving three-carbon compounds (M00002)
  PRPP biosynthesis, ribose-5P => PRPP (M00005)
  Pentose phosphate pathway, non-oxidative phase, fructose-6P => ribose-5P (M00007)
  Proline biosynthesis, glutamate => proline (M00015)
  Threonine biosynthesis, aspartate => homoserine => threonine (M00018)
  Leucine biosynthesis, 2-oxoisovalerate => 2-oxoisocaproate (M00432)
  Arginine biosynthesis, ornithine => arginine (M00844)
